Cardiolipin Biosynthesis CL(18:2(9Z,12Z)/16:0/18:2(9Z,12Z)/20:4(5Z,8Z,11Z,14Z)) (SMP0079470, PW080486)

Organism: Bos taurus
Category: Metabolic
Propagated by homology from PW030149

Description
Cardiolipin (CL) is an important component of the inner mitochondrial membrane where it constitutes about 20% of the total lipid composition. It is essential for the optimal function of numerous enzymes that are involved in mitochondrial energy metabolism. (Wikipedia) Cardiolipin biosynthesis occurs mainly in the mitochondria, but there also exists an alternative synthesis route for CDP-diacylglycerol that takes place in the endoplasmic reticulum. This second route may supplement this pathway. All membrane-localized enzymes are coloured dark green in the image. First, dihydroxyacetone phosphate (or glycerone phosphate) from glycolysis is used by the cytosolic enzyme glycerol-3-phosphate dehydrogenase [NAD(+)] to synthesize sn-glycerol 3-phosphate. Second, the mitochondrial outer membrane enzyme glycerol-3-phosphate acyltransferase esterifies an acyl-group to the sn-1 position of sn-glycerol 3-phosphate to form 1-acyl-sn-glycerol 3-phosphate (lysophosphatidic acid or LPA). Third, the enzyme 1-acyl-sn-glycerol-3-phosphate acyltransferase converts LPA into phosphatidic acid (PA or 1,2-diacyl-sn-glycerol 3-phosphate) by esterifying an acyl-group to the sn-2 position of the glycerol backbone. PA is then transferred to the inner mitochondrial membrane to continue cardiolipin synthesis. Fourth, magnesium-dependent phosphatidate cytidylyltransferase catalyzes the conversion of PA into CDP-diacylglycerol. Fifth, CDP-diacylglycerol--glycerol-3-phosphate 3-phosphatidyltransferase synthesizes phosphatidylglycerophosphate (PGP). Sixth, phosphatidylglycerophosphatase and protein-tyrosine phosphatase dephosphorylates PGP to form phosphatidylglycerol (PG). Last, cardiolipin synthase catalyzes the synthesis of cardiolipin by transferring a phosphatidyl group from a second CDP-diacylglycerol to PG. It requires a divalent metal cation cofactor.

Reactions
1. NADH + Dihydroxyacetone phosphate + Hydrogen Ion => NAD + Glycerol 3-phosphate; catalyst: Glycerol-3-phosphate dehydrogenase [NAD(+)], cytoplasmic (GPD1)
2. Linoleoyl-CoA + Glycerol 3-phosphate => Coenzyme A + LPA(18:2(9Z,12Z)/0:0); catalyst: Dihydroxyacetone phosphate acyltransferase (GNPAT)
3. Palmityl-CoA + LPA(18:2(9Z,12Z)/0:0) => Coenzyme A + PA(18:2(9Z,12Z)/16:0); catalyst: 1-acyl-sn-glycerol-3-phosphate acyltransferase delta (AGPAT4)
4. Transport: PA(18:2(9Z,12Z)/16:0) [Mitochondrial Outer Membrane] => PA(18:2(9Z,12Z)/16:0) [Mitochondrial Inner Membrane]
5. Cytidine triphosphate + PA(18:2(9Z,12Z)/16:0) => CDP-DG(18:2(9Z,12Z)/16:0) + Pyrophosphate; catalyst: Phosphatidate cytidylyltransferase 2 (CDS2); EC 2.7.7.41
6. CDP-DG(18:2(9Z,12Z)/16:0) + Glycerol 3-phosphate => Cytidine monophosphate + PGP(18:2(9Z,12Z)/16:0); catalyst: CDP-diacylglycerol--glycerol-3-phosphate 3-phosphatidyltransferase, mitochondrial (PGS1); EC 2.7.8.5
7. Water + PGP(18:2(9Z,12Z)/16:0) => PG(18:2(9Z,12Z)/16:0) + Phosphate; catalyst: Protein tyrosine phosphatase, mitochondrial 1 (PTPMT1)
8. CDP-DG(18:2(9Z,12Z)/20:4(5Z,8Z,11Z,14Z)) + PG(18:2(9Z,12Z)/16:0) => Cytidine monophosphate + CL(18:2(9Z,12Z)/16:0/18:2(9Z,12Z)/20:4(5Z,8Z,11Z,14Z)); catalyst: CRLS1 protein (CRLS1)

Linked pathways
Glycolysis via Dihydroxyacetone phosphate

Proteins
Glycerol-3-phosphate dehydrogenase [NAD(+)], cytoplasmic (GPD1, Q5EA88); Phosphatidate cytidylyltransferase 2 (CDS2, A0JNC1); Dihydroxyacetone phosphate acyltransferase (GNPAT, A4IF87); CDP-diacylglycerol--glycerol-3-phosphate 3-phosphatidyltransferase, mitochondrial (PGS1, Q2KJ28); CRLS1 protein (CRLS1, A5PJS7); Protein tyrosine phosphatase, mitochondrial 1 (PTPMT1, Q2NKZ7); 1-acyl-sn-glycerol-3-phosphate acyltransferase delta (AGPAT4, Q5E9R2)

Metabolites
CDP-DG(18:2(9Z,12Z)/16:0); CDP-DG(18:2(9Z,12Z)/20:4(5Z,8Z,11Z,14Z)); CL(18:2(9Z,12Z)/16:0/18:2(9Z,12Z)/20:4(5Z,8Z,11Z,14Z)); Coenzyme A; Cytidine monophosphate; Cytidine triphosphate; Dihydroxyacetone phosphate; Glycerol 3-phosphate; Hydrogen Ion; LPA(18:2(9Z,12Z)/0:0); Linoleoyl-CoA; NAD; NADH; PA(18:2(9Z,12Z)/16:0); PG(18:2(9Z,12Z)/16:0); PGP(18:2(9Z,12Z)/16:0); Palmityl-CoA; Phosphate; Pyrophosphate; Water

References
PMID 22409430